Organism: Akkermansia muciniphila ATCC BAA-835
Category: Metabolite Pathway / Metabolic
Propagated by homology from SMP0000983

Description:
The glyoxylate cycle starts with the interaction of Acetyl-Coa with a water molecule and Oxalacetic acid interact through a Citrate synthase resulting in a release of a coenzyme a and citric acid. The citric acid gets dehydrated through a citrate hydro-lyase resulting in the release of a water molecule and cis-Aconitic acid. The cis-Aconitic acid is then hydrated in an reversible reaction through an aconitate hydratase resulting in an Isocitric acid. The isocitric acid then interacts in a reversible reaction through isocitrate lyase resulting in the release of a succinic acid and a glyoxylic acid. The glyoxylic acid then reacts in a reversible reaction with an acetyl-coa, and a water molecule in a reversible reaction, resulting in a release of a coenzyme A, a hydrogen ion and an L-malic acid. The L-malic acid interacts in a reversible reaction through a NAD driven malate dehydrogenase resulting in the release of NADH, a hydrogen ion and an Oxalacetic acid.

Pathway: Secondary Metabolites: Glyoxylate Cycle (SMP0443658)